Pentose phosphate pathway in Yarrowia lipolytica
Subsystem of iYali_411 (rhto-GEM), a genome-scale metabolic model of Yarrowia lipolytica. It holds 21 reactions and 20 genes.

1. D-fructose 1-phosphate D-glyceraldehyde-3-phosphate-lyase (y000322), EC 4.1.2.13
   D-fructose 1-phosphate <-> D-glyceraldehyde + dihydroxyacetone phosphate  (cytoplasm)
   Genes: YALI0E26004g
   KEGG R02568
   Note: Reaction included due to orthology and bidirectional BLAST with S. cerevisiae gene, added by getModelFromHomology

2. fructose-bisphosphate aldolase (y000450), EC 4.1.2.13
   D-fructose 1,6-bisphosphate <-> dihydroxyacetone phosphate + glyceraldehyde 3-phosphate  (cytoplasm)
   Genes: YALI0E26004g
   Evidence: PMID 8435847
   Note: Reaction included due to orthology and bidirectional BLAST with S. cerevisiae gene, added by getModelFromHomology

3. sedoheptulose 1,7-bisphosphate D-glyceraldehyde-3-phosphate-lyase (y000990), EC 4.1.2.13
   sedoheptulose 1,7-bisphosphate <-> D-erythrose 4-phosphate + dihydroxyacetone phosphate  (cytoplasm)
   Genes: YALI0E26004g
   KEGG R01829
   Note: Reaction included due to orthology and bidirectional BLAST with S. cerevisiae gene, added by getModelFromHomology

4. transaldolase (y001048), EC 2.2.1.2
   glyceraldehyde 3-phosphate + sedoheptulose 7-phosphate <-> D-erythrose 4-phosphate + D-fructose 6-phosphate  (cytoplasm)
   Genes: YALI0F15587g
   Evidence: PMID 8300619
   Note: Reaction included due to orthology and bidirectional BLAST with S. cerevisiae gene, added by getModelFromHomology

5. transketolase 2 (y001050), EC 2.2.1.1
   D-erythrose 4-phosphate + D-xylulose 5-phosphate <-> D-fructose 6-phosphate + glyceraldehyde 3-phosphate  (cytoplasm)
   Genes: YALI0E06479g
   Note: Reaction included due to orthology and bidirectional BLAST with S. cerevisiae gene, added by getModelFromHomology

6. glucose-6-phosphate isomerase (y000467), EC 5.3.1.9
   D-glucose 6-phosphate <-> D-fructose 6-phosphate  (cytoplasm)
   Genes: YALI0F07711g
   Evidence: PMID 8435847
   KEGG R00771
   Note: Reaction included due to orthology and bidirectional BLAST with S. cerevisiae gene, added by getModelFromHomology

7. phosphofructokinase (y000886), EC 2.7.1.11
   ATP + D-fructose 6-phosphate -> ADP + D-fructose 1,6-bisphosphate + H+  (cytoplasm)
   Genes: YALI0D16357g and YALI0D16357g
   Evidence: PMID 3007939
   KEGG R00756
   Note: Reaction included due to bidirectional BLAST with S. cerevisiae gene, added by getModelFromHomology

8. fructose-bisphosphatase (y000449), EC 3.1.3.11
   D-fructose 1,6-bisphosphate + H2O -> D-fructose 6-phosphate + phosphate  (cytoplasm)
   Genes: YALI0A15972g
   KEGG R00762
   Note: Reaction included due to orthology and bidirectional BLAST with S. cerevisiae gene, added by getModelFromHomology

9. transketolase 1 (y001049), EC 2.2.1.1
   D-xylulose 5-phosphate + ribose-5-phosphate <-> glyceraldehyde 3-phosphate + sedoheptulose 7-phosphate  (cytoplasm)
   Genes: YALI0E06479g
   Evidence: PMID 8268320
   Note: Reaction included due to orthology and bidirectional BLAST with S. cerevisiae gene, added by getModelFromHomology

10. phosphofructokinase (s7p) (y000887), EC 2.7.1.11
   ATP + sedoheptulose 7-phosphate -> ADP + H+ + sedoheptulose 1,7-bisphosphate  (cytoplasm)
   Genes: YALI0D16357g and YALI0D16357g
   KEGG R01843
   Note: Reaction included due to bidirectional BLAST with S. cerevisiae gene, added by getModelFromHomology

11. deoxyribokinase (y000332), EC 2.7.1.15
   ATP + 2-deoxy-D-ribose -> ADP + H+ + 2-deoxy-D-ribose 5-phosphate  (cytoplasm)
   Genes: YALI0B14927g
   KEGG R02750
   Note: Reaction curated in iYali4.0

12. glucose 6-phosphate dehydrogenase (y000466), EC 1.1.1.49
   D-glucose 6-phosphate + NADP(+) -> 6-O-phosphono-D-glucono-1,5-lactone + H+ + NADPH  (cytoplasm)
   Genes: YALI0E22649g
   Evidence: PMID 2269430
   KEGG R00835
   Note: Reaction included due to orthology and bidirectional BLAST with S. cerevisiae gene, added by getModelFromHomology

13. 6-phosphogluconolactonase (y000091), EC 3.1.1.31
   6-O-phosphono-D-glucono-1,5-lactone + H2O -> 6-phospho-D-gluconate + H+  (cytoplasm)
   Genes: YALI0C19085g or YALI0E11671g
   Evidence: PMID 14454532
   KEGG R02035

14. phosphogluconate dehydrogenase (y000889), EC 1.1.1.44
   6-phospho-D-gluconate + NADP(+) -> CO2 + D-ribulose 5-phosphate + NADPH  (cytoplasm)
   Genes: YALI0B15598g
   Evidence: PMID 24626
   KEGG R01528
   Note: Reaction included due to orthology and bidirectional BLAST with S. cerevisiae gene, added by getModelFromHomology

15. ribose-5-phosphate isomerase (y000982), EC 5.3.1.6
   D-ribulose 5-phosphate <-> ribose-5-phosphate  (cytoplasm)
   Genes: YALI0B06941g
   Evidence: PMID 9763699
   Note: Reaction included due to bidirectional BLAST with S. cerevisiae gene, added by getModelFromHomology

16. phosphopentomutase (y000907), EC 5.4.2.2, 5.4.2.7
   alpha-D-ribose 1-phosphate <-> ribose-5-phosphate  (cytoplasm)
   Genes: YALI0E02090g or YALI0E02244g
   Note: Reaction included due to orthology and bidirectional BLAST with S. cerevisiae gene, added by getModelFromHomology

17. phosphoribosylpyrophosphate synthetase (y000916), EC 2.7.6.1
   ATP + ribose-5-phosphate -> AMP + H+ + PRPP  (cytoplasm)
   Genes: (YALI0E32351g and YALI0B00836g) or (YALI0F25047g and YALI0B13552g)
   Evidence: PMID 10212224
   Note: Reaction included due to orthology and bidirectional BLAST with S. cerevisiae gene, added by getModelFromHomology, manual curated grRules

18. ribulose 5-phosphate 3-epimerase (y000984), EC 5.1.3.1
   D-ribulose 5-phosphate <-> D-xylulose 5-phosphate  (cytoplasm)
   Genes: YALI0C11880g
   Evidence: PMID 9032985
   KEGG R01529
   Note: Reaction included due to orthology and bidirectional BLAST with S. cerevisiae gene, added by getModelFromHomology

19. phosphoglucomutase (y000888), EC 5.4.2.2
   D-glucose 6-phosphate <-> D-glucose 1-phosphate  (cytoplasm)
   Genes: YALI0E02090g
   Evidence: PMID 18042468, 8119301
   KEGG R08639
   Note: Reaction included due to orthology and bidirectional BLAST with S. cerevisiae gene, added by getModelFromHomology

20. ribokinase (y000969), EC 2.7.1.15
   ATP + D-ribose -> ADP + H+ + ribose-5-phosphate  (cytoplasm)
   Genes: YALI0B14927g
   Evidence: PMID 1964349
   Note: Reaction curated in iYali4.0

21. ATP:D-Gluconate 6-phosphotransferase (y200018), EC 2.7.1.12
   ATP + D-gluconate -> 6-phospho-D-gluconate + ADP + H+  (cytoplasm)
   Genes: YALI0F07821g
   Note: Reaction curated by previous model reconstruction (iNL895, iYL619_PCP, etc.)

Genes: YALI0C19085g, YALI0E11671g, YALI0E26004g, YALI0B14927g, YALI0A15972g, YALI0E22649g, YALI0F07711g, YALI0D16357g, YALI0E02090g, YALI0B15598g, YALI0E02244g, YALI0E32351g, YALI0B00836g, YALI0F25047g, YALI0B13552g, YALI0B06941g, YALI0C11880g, YALI0F15587g, YALI0E06479g, YALI0F07821g